Nitrotoluene degradation in Haemophilus influenzae 86-028NP
Subsystem of 281310.6 (emmamglass/PATHGENN), a genome-scale metabolic model of Haemophilus influenzae 86-028NP. It holds 3 reactions and 1 gene.
The model file names no subsystems; reactions are grouped by the subsystem or pathway that their identifiers have in BiGG, VMH, KEGG or MetaCyc, so a group may be only a fragment of its pathway.
Identifiers like tas:TASI_0945 are KEGG genes, often of other species, which seem to stand in for this genome's matching genes.

1. rxn07804 (rxn07804_c), EC 1.-.-.-
   Trinitrotoluene + 2 NADPH + 2 H+ <-> 4-Hydroxylamino-2,6-dinitrotoluene + H2O + 2 NADP  (cytosol)
   Genes: tas:TASI_0945

2. rxn07807 (rxn07807_c), EC 1.-.-.-
   2 NADH + 2 H+ + Trinitrotoluene <-> H2O + 2 NAD + 4-Hydroxylamino-2,6-dinitrotoluene  (cytosol)
   Genes: tas:TASI_0945

3. rxn07832 (rxn07832_c), EC 1.-.-.-
   2 NADH + 2 H+ + Trinitrotoluene <-> 2-Hydroxylamino-4,6-dinitrotoluene + H2O + 2 NAD  (cytosol)
   Genes: tas:TASI_0945